# Cardiolipin Biosynthesis CL(15:0/a-17:0/18:0/25:0) (SMP0663140)

Organism: Rattus norvegicus
Category: Metabolite Pathway / Metabolic
Propagated by homology from SMP0222628

## Summary
Cardiolipin (CL) is an important component of the inner mitochondrial membrane where it constitutes about 20% of the total lipid composition. It is essential for the optimal function of numerous enzymes that are involved in mitochondrial energy metabolism (Wikipedia). Cardiolipin biosynthesis occurs mainly in the mitochondria, but there also exists an alternative synthesis route for CDP-diacylglycerol that takes place in the endoplasmic reticulum. This second route may supplement this pathway. All membrane-localized enzymes are coloured dark green in the image. First, dihydroxyacetone phosphate (or glycerone phosphate) from glycolysis is used by the cytosolic enzyme glycerol-3-phosphate dehydrogenase [NAD(+)] to synthesize sn-glycerol 3-phosphate. Second, the mitochondrial outer membrane enzyme glycerol-3-phosphate acyltransferase esterifies an acyl-group to the sn-1 position of sn-glycerol 3-phosphate to form 1-acyl-sn-glycerol 3-phosphate (lysophosphatidic acid or LPA). Third, the enzyme 1-acyl-sn-glycerol-3-phosphate acyltransferase converts LPA into phosphatidic acid (PA or 1,2-diacyl-sn-glycerol 3-phosphate) by esterifying an acyl-group to the sn-2 position of the glycerol backbone. PA is then transferred to the inner mitochondrial membrane to continue cardiolipin synthesis. Fourth, magnesium-dependent phosphatidate cytidylyltransferase catalyzes the conversion of PA into CDP-diacylglycerol. Fifth, CDP-diacylglycerol--glycerol-3-phosphate 3-phosphatidyltransferase synthesizes phosphatidylglycerophosphate (PGP). Sixth, phosphatidylglycerophosphatase and protein-tyrosine phosphatase dephosphorylates PGP to form phosphatidylglycerol (PG). Last, cardiolipin synthase catalyzes the synthesis of cardiolipin by transferring a phosphatidyl group from a second CDP-diacylglycerol to PG. It requires a divalent metal cation cofactor.

## References
PMID 15057822, PMID 22673903, PMID 15489334, PMID 15632090